One subsystem of Lactobacillus helveticus strain LMG 22464 (Tjmoutinho/Lactobacillus), a genome-scale metabolic model of Lactobacillus helveticus: 12 reactions and 11 genes.
The model file names no subsystems; reactions are grouped by the subsystem or pathway that their identifiers have in BiGG, VMH, KEGG or MetaCyc, so a group may be only a fragment of its pathway.

1. CDP-3,6-dideoxy-D-glucose 2-epimerase, EC 5.1.3.10
   CDPparatose <-> CDPtyvelose  (cytosol)
   Genes: 1587__SBML_DOT SBML_DOT__peg_._974

2. N-Acetyl-D-glucosamine-6-phosphate amidohydrolase, EC 3.5.1.25
   H2O + N-Acetyl-D-glucosamine 6-phosphate <-> Acetate + D-Glucosamine phosphate  (cytosol)
   Genes: 1587__SBML_DOT SBML_DOT__peg_._371

3. D-glucosamine-6-phosphate aminohydrolase (ketol isomerizing), EC 3.5.99.6
   H2O + D-Glucosamine phosphate -> NH3 + D-fructose-6-phosphate  (cytosol)
   Genes: 1587__SBML_DOT SBML_DOT__peg_._1448

4. D-Glucosamine 1-phosphate 1,6-phosphomutase, EC 5.4.2.10
   D-Glucosamine1-phosphate <-> D-Glucosamine phosphate  (cytosol)
   Genes: 1587__SBML_DOT SBML_DOT__peg_._1663

5. UDP-N-acetylmuramate:NADP+ oxidoreductase, EC 1.1.1.158, 1.3.1.98
   NADP + UDP-MurNAc <-> NADPH + H+ + UDP-N-acetylglucosamine enolpyruvate  (cytosol)
   Genes: 1587__SBML_DOT SBML_DOT__peg_._1223

6. Phosphoenolpyruvate:UDP-N-acetyl-D-glucosamine 1-carboxyvinyl-transferase, EC 2.5.1.7
   UDP-N-acetylglucosamine + Phosphoenolpyruvate <-> Phosphate + UDP-N-acetylglucosamine enolpyruvate  (cytosol)
   Genes: 1587__SBML_DOT SBML_DOT__peg_._1312

7. Acetyl-CoA:D-glucosamine-1-phosphate N-acetyltransferase, EC 2.3.1.157
   Acetyl-CoA + D-Glucosamine1-phosphate -> CoA + H+ + N-Acetyl-D-glucosamine1-phosphate  (cytosol)
   Genes: 1587__SBML_DOT SBML_DOT__peg_._578 and 1587__SBML_DOT SBML_DOT__peg_._578

8. UTP:N-acetyl-alpha-D-glucosamine-1-phosphate uridylyltransferase, EC 2.7.7.23
   UTP + N-Acetyl-D-glucosamine1-phosphate <-> PPi + UDP-N-acetylglucosamine  (cytosol)
   Genes: (1587__SBML_DOT SBML_DOT__peg_._578 and 1587__SBML_DOT SBML_DOT__peg_._578) or 1587__SBML_DOT SBML_DOT__peg_._1103

9. UDP-N-acetyl-D-glucosamine 2-epimerase, EC 3.2.1.183, 5.1.3.14
   H2O + UDP-N-acetylglucosamine -> UDP + N-Acetyl-D-mannosamine  (cytosol)
   Genes: 1587__SBML_DOT SBML_DOT__peg_._974

10. UDP-N-acetyl-D-glucosamine 4-epimerase, EC 5.1.3.2, 5.1.3.7
   UDP-N-acetylglucosamine <-> UDP-N-acetyl-D-galactosamine  (cytosol)
   Genes: 1587__SBML_DOT SBML_DOT__peg_._99

11. UDP-N-acetyl-D-glucosamine 2-epimerase, EC 5.1.3.14
   UDP-N-acetylglucosamine <-> UDP-N-acetyl-D-mannosamine  (cytosol)
   Genes: 1587__SBML_DOT SBML_DOT__peg_._974

12. ATP:D-galacturonate 1-phosphotransferase, EC 2.7.1.44
   ATP + D-Galacturonate <-> ADP + H+ + D-Galacturonate 1-phosphate  (cytosol)
   Genes: 1587__SBML_DOT SBML_DOT__peg_._1659

Genes: 1587__SBML_DOT, SBML_DOT__peg_._974, SBML_DOT__peg_._99, SBML_DOT__peg_._371, SBML_DOT__peg_._1448, SBML_DOT__peg_._1223, SBML_DOT__peg_._1312, SBML_DOT__peg_._578, SBML_DOT__peg_._1659, SBML_DOT__peg_._1663, SBML_DOT__peg_._1103

Subsystem: Amino sugar and nucleotide sugar metabolism